Cell Envelope Biosynthesis in Escherichia coli (genome 562.5742)
Subsystem of BiGGr 562_5742, a genome-scale metabolic model of Escherichia coli (genome 562.5742). It holds 54 reactions and 37 genes.
The model file names no subsystems; reactions are grouped by the subsystem or pathway that their identifiers have in BiGG, VMH, KEGG or MetaCyc, so a group may be only a fragment of its pathway.

- alpha-D-glucosamine 1-phosphate(1-) ⇌ alpha-D-glucosamine 6-phosphate(1-) in the cytosol. phosphoglucosamine mutase (EC 5.4.2.10), encoded by MNFGAFFD_04133.
- D-glutamate(1-) ⇌ L-glutamate(1-) in the cytosol. glutamate racemase (EC 5.1.1.3), encoded by MNFGAFFD_00298.
- acetyl-CoA(4-) + alpha-D-glucosamine 1-phosphate(1-) → N-acetyl-alpha-D-glucosamine 1-phosphate(2-) + coenzyme A(4-) + hydron in the cytosol. glucosamine-1-phosphate N-acetyltransferase (EC 2.3.1.157, 2.3.1.4), encoded by MNFGAFFD_00031.
- N-acetyl-alpha-D-glucosamine 1-phosphate(2-) + hydron + UTP(4-) → diphosphate(3-) + UDP-N-acetyl-alpha-D-glucosamine(2-) in the cytosol. UDP-N-acetylglucosamine diphosphorylase (EC 2.7.7.23), encoded by MNFGAFFD_00031.
- UDP-N-acetyl-alpha-D-glucosamine(2-) ⇌ UDP-N-acetyl-alpha-D-mannosamine(2-) in the cytosol. UDP-N-acetylglucosamine 2-epimerase (EC 5.1.3.14), encoded by MNFGAFFD_00083.
- water + 2 NAD(1-) + UDP-N-acetyl-alpha-D-mannosamine(2-) → 3 hydron + 2 NADH(2-) + UDP-N-acetyl-alpha-D-mannosaminouronate(3-) in the cytosol. UDP-N-acetyl-D-mannosamine oxidoreductase (EC 1.1.1.336), encoded by MNFGAFFD_00084.
- GDP-4-dehydro-6-deoxy-alpha-D-mannose(2-) + hydron + NADPH(4-) → GDP-beta-L-fucose(2-) + NADP(3-) in the cytosol. GDP-4-oxo-L-fucose reductase (EC 1.1.1.271), encoded by MNFGAFFD_02817.
- dTTP(4-) + D-glucopyranose 1-phosphate(2-) + hydron → dTDP-alpha-D-glucose(2-) + diphosphate(3-) in the cytosol. glucose-1-phosphate thymidylyltransferase (EC 2.7.7.24), encoded by MNFGAFFD_00086.
- dTDP-alpha-D-glucose(2-) → dTDP-4-dehydro-6-deoxy-alpha-D-glucose(2-) + water in the cytosol. dTDPglucose 4,6-dehydratase (EC 4.2.1.46), encoded by MNFGAFFD_00085.
- dTDP-4-dehydro-6-deoxy-alpha-D-glucose(2-) → dTDP-4-dehydro-beta-L-rhamnose(2-) in the cytosol. dTDP-4-dehydrorhamnose 3,5-epimerase (EC 5.1.3.13), encoded by GAP.
- dTDP-4-dehydro-beta-L-rhamnose(2-) + hydron + NADPH(4-) → dTDP-6-deoxy-beta-L-mannose(2-) + NADP(3-) in the cytosol. dTDP-4-dehydrorhamnose reductase (EC 1.1.1.133), encoded by GAP.
- hydron + NADPH(4-) + UDP-N-acetyl-3-O-(1-carboxylatovinyl)-alpha-D-glucosamine(3-) → NADP(3-) + UDP-N-acetyl-alpha-D-muramate(3-) in the cytosol. UDP-N-acetylenolpyruvoylglucosamine reductase (EC 1.3.1.98), encoded by MNFGAFFD_00303.
- L-alanine + ATP(4-) + UDP-N-acetyl-alpha-D-muramate(3-) → ADP(3-) + hydron + hydrogenphosphate + UDP-N-acetylmuramoyl-L-alaninate(3-) in the cytosol. UDP-N-acetylmuramoyl-L-alanine synthetase (EC 6.3.2.8), encoded by MNFGAFFD_00835.
- 2 D-alanine + ATP(4-) ⇌ ADP(3-) + D-alanyl-D-alanine zwitterion + hydron + hydrogenphosphate in the cytosol. D-alanine-D-alanine ligase (reversible) (EC 6.3.2.4), encoded by MNFGAFFD_01098 or MNFGAFFD_00836.
- D-alanyl-D-alanine zwitterion + ATP(4-) + UDP-N-acetyl-alpha-D-muramoyl-L-alanyl-D-gamma-glutamyl-meso-2,6-diaminoheptanedioate(4-) → ADP(3-) + hydron + hydrogenphosphate + UDP-N-acetylmuramoyl-L-alanyl-gamma-D-glutamyl-meso-2,6-diaminopimeloyl-D-alanyl-D-alaninate(4-) in the cytosol. UDP-N-acetylmuramoyl-L-alanyl-D-glutamyl-meso-2,6-diaminopimeloyl-D-alanyl-D-alanine synthetase (EC 6.3.2.10), encoded by MNFGAFFD_00830.
- D-glucopyranose 1-phosphate(2-) + hydron + UTP(4-) → diphosphate(3-) + UDP-alpha-D-glucose(2-) in the cytosol. UTP-glucose-1-phosphate uridylyltransferase (irreversible) (EC 2.7.7.64, 2.7.7.9), encoded by MNFGAFFD_02806.
- water + 2 NAD(1-) + UDP-alpha-D-glucose(2-) → 3 hydron + 2 NADH(2-) + UDP-alpha-D-glucuronate(3-) in the cytosol. UDPglucose 6-dehydrogenase (EC 1.1.1.22), encoded by MNFGAFFD_02795.
- GDP(3-) + hydron + alpha-D-mannose 1-phosphate(2-) → GDP-alpha-D-mannose(2-) + hydrogenphosphate in the cytosol. mannose-1-phosphate guanylyltransferase (GDP) (EC 2.7.7.22), encoded by MNFGAFFD_02814.
- GDP-alpha-D-mannose(2-) + water → GDP(3-) + hydron + D-mannopyranose in the cytosol. GDP-mannose mannosyl hydrolase, encoded by MNFGAFFD_02816.
- GDP-alpha-D-mannose(2-) + water → guanosine 5'-monophosphate(2-) + 2 hydron + alpha-D-mannose 1-phosphate(2-) in the cytosol. GDP-mannose phyrophosphatase (EC 3.6.1.-, 3.6.1.21), encoded by MNFGAFFD_03315.
- ditrans,polycis-undecaprenyl phosphate(2-) + UDP-alpha-D-glucose(2-) ⇌ alpha-D-glucosyl ditrans,polycis-undecaprenyl diphosphate(2-) + uridine 5'-monophosphate(2-) in the cytosol. undecaprenyl-phosphate glucose phosphotransferase, encoded by MNFGAFFD_02812.
- ditrans,polycis-undecaprenyl phosphate(2-) + UDP-N-acetylmuramoyl-L-alanyl-gamma-D-glutamyl-meso-2,6-diaminopimeloyl-D-alanyl-D-alaninate(4-) → undecaprenyldiphospho-N-acetylmuramoyl-L-alanyl-D-gamma-glutamyl-meso-2,6-diaminopimeloyl-D-alanyl-D-alanine(4-) + uridine 5'-monophosphate(2-) in the cytosol. phospho-N-acetylmuramoyl-pentapeptide-transferase (meso-2,6-diaminopimelate) (EC 2.7.8.13), encoded by MNFGAFFD_00831.
- UDP-N-acetyl-alpha-D-glucosamine(2-) + undecaprenyldiphospho-N-acetylmuramoyl-L-alanyl-D-gamma-glutamyl-meso-2,6-diaminopimeloyl-D-alanyl-D-alanine(4-) → hydron + undecaprenyldiphospho-N-acetyl-(N-acetylglucosaminyl)muramoyl-L-alanyl-D-gamma-glutamyl-meso-2,6-diaminopimeloyl-D-alanyl-D-alanine(4-) + UDP(3-) in the cytosol. UDP-N-acetylglucosamine-N-acetylmuramyl-(pentapeptide)pyrophosphoryl-undecaprenol N-acetylglucosamine transferase (EC 2.4.1.227), encoded by MNFGAFFD_00834.
- ATP(4-) + D-glutamate(1-) + UDP-N-acetylmuramoyl-L-alaninate(3-) → ADP(3-) + hydron + hydrogenphosphate + UDP-N-acetyl-alpha-D-muramoyl-L-alanyl-D-glutamate(4-) in the cytosol. UDP-N-acetylmuramoyl-L-alanyl-D-glutamate synthetase (EC 6.3.2.9), encoded by MNFGAFFD_00832.
- meso-2,6-diaminopimelic acid dizwitterion + ATP(4-) + UDP-N-acetyl-alpha-D-muramoyl-L-alanyl-D-glutamate(4-) → ADP(3-) + hydron + hydrogenphosphate + UDP-N-acetyl-alpha-D-muramoyl-L-alanyl-D-gamma-glutamyl-meso-2,6-diaminoheptanedioate(4-) in the cytosol. UDP-N-acetylmuramoyl-L-alanyl-D-glutamyl-meso-2,6-diaminopimelate synthetase (EC 6.3.2.13), encoded by MNFGAFFD_00829.
- UDP-N-acetyl-alpha-D-mannosaminouronate(3-) + N-acetyl-alpha-D-glucosaminyl-1-diphospho-ditrans,polycis-undecaprenol(2-) → hydron + UDP(3-) + beta-D-ManNAcA-(1->4)-alpha-D-GlcNAc-1-diphospho-ditrans,polycis-undecaprenol(3-) in the cytosol. UDP-N-acetyl-D-mannosaminuronic acid transferase (EC 2.4.1.180), encoded by MNFGAFFD_00092.
- UDP-N-acetyl-alpha-D-glucosamine(2-) + ditrans,polycis-undecaprenyl phosphate(2-) → uridine 5'-monophosphate(2-) + N-acetyl-alpha-D-glucosaminyl-1-diphospho-ditrans,polycis-undecaprenol(2-) in the cytosol. UDP-N-acetylglucosamine:undecaprenylphosphate N-acetylglucosamine -1-phosphate transferase, encoded by MNFGAFFD_00081.
- ATP(4-) [cytosol] + coenzyme A(4-) [cytosol] + hydron [periplasm] + hexadecanoate [periplasm] → adenosine 5'-monophosphate(2-) [cytosol] + hydron [cytosol] + palmitoyl-CoA(4-) [cytosol] + diphosphate(3-) [cytosol]. fatty-acid-CoA ligase (hexadecanoate transport via vectoral Co-A coupling), encoded by MNFGAFFD_02446 or MNFGAFFD_02551.
- water + palmitoyl-CoA(4-) → coenzyme A(4-) + hydron + hexadecanoate in the cytosol. fatty-acid-CoA thioesterase (hexadecanoate) (EC 3.1.2.2, 3.1.2.22), encoded by MNFGAFFD_01171.
- ATP(4-) [cytosol] + coenzyme A(4-) [cytosol] + hydron [periplasm] + octadecanoate [periplasm] → adenosine 5'-monophosphate(2-) [cytosol] + hydron [cytosol] + diphosphate(3-) [cytosol] + stearoyl-CoA(4-) [cytosol]. fatty-acid-CoA ligase (octadecanoate transport via vectoral Co-A coupling), encoded by MNFGAFFD_02446 or MNFGAFFD_02551.
- water + stearoyl-CoA(4-) → coenzyme A(4-) + hydron + octadecanoate in the cytosol. fatty-acid-CoA thioesterase (octadecanoate) (EC 3.1.2.2), encoded by MNFGAFFD_01171.
- ATP(4-) [cytosol] + coenzyme A(4-) [cytosol] + hydron [periplasm] + octanoate [periplasm] → adenosine 5'-monophosphate(2-) [cytosol] + hydron [cytosol] + octanoyl-CoA(4-) [cytosol] + diphosphate(3-) [cytosol]. fatty-acid-CoA ligase (octanoate transport via vectoral Co-A coupling), encoded by MNFGAFFD_02551 or MNFGAFFD_02446.
- water + octanoyl-CoA(4-) → coenzyme A(4-) + hydron + octanoate in the cytosol. fatty-acid-CoA thioesterase (octanoate), encoded by MNFGAFFD_01171.
- ATP(4-) [cytosol] + coenzyme A(4-) [cytosol] + hydron [periplasm] + hexanoate [periplasm] → adenosine 5'-monophosphate(2-) [cytosol] + hydron [cytosol] + hexanoyl-CoA(4-) [cytosol] + diphosphate(3-) [cytosol]. fatty-acid-CoA ligase (hexanoate transport via vectoral Co-A coupling), encoded by MNFGAFFD_02551 or MNFGAFFD_02446.
- water + hexanoyl-CoA(4-) → coenzyme A(4-) + hydron + hexanoate in the cytosol. fatty-acid-CoA thioesterase (hexanoate), encoded by MNFGAFFD_01171.
- ATP(4-) [cytosol] + coenzyme A(4-) [cytosol] + decanoate [periplasm] + hydron [periplasm] → adenosine 5'-monophosphate(2-) [cytosol] + decanoyl-CoA(4-) [cytosol] + hydron [cytosol] + diphosphate(3-) [cytosol]. fatty-acid-CoA ligase (decanoate transport via vectoral Co-A coupling), encoded by MNFGAFFD_02551 or MNFGAFFD_02446.
- decanoyl-CoA(4-) + water → coenzyme A(4-) + decanoate + hydron in the cytosol. fatty-acid-CoA thioesterase (decanoate) (EC 3.1.2.2), encoded by MNFGAFFD_01171.
- ATP(4-) [cytosol] + coenzyme A(4-) [cytosol] + dodecanoate [periplasm] + hydron [periplasm] → adenosine 5'-monophosphate(2-) [cytosol] + lauroyl-CoA(4-) [cytosol] + hydron [cytosol] + diphosphate(3-) [cytosol]. fatty-acid-CoA ligase (dodecanoate transport via vectoral Co-A coupling), encoded by MNFGAFFD_02446 or MNFGAFFD_02551.
- lauroyl-CoA(4-) + water → coenzyme A(4-) + dodecanoate + hydron in the cytosol. fatty-acid-CoA thioesterase (dodecanoate) (EC 3.1.2.2), encoded by MNFGAFFD_01171.
- ATP(4-) [cytosol] + coenzyme A(4-) [cytosol] + hydron [periplasm] + tetradecanoate [periplasm] → adenosine 5'-monophosphate(2-) [cytosol] + hydron [cytosol] + diphosphate(3-) [cytosol] + myristoyl-CoA(4-) [cytosol]. fatty-acid-CoA ligase (tetradecanoate transport via vectoral Co-A coupling), encoded by MNFGAFFD_02446 or MNFGAFFD_02551.
- water + myristoyl-CoA(4-) → coenzyme A(4-) + hydron + tetradecanoate in the cytosol. fatty-acid-CoA thioesterase (tetradecanoate) (EC 3.1.2.2), encoded by MNFGAFFD_01171.
- ATP(4-) [cytosol] + coenzyme A(4-) [cytosol] + hydron [periplasm] + oleate [periplasm] → adenosine 5'-monophosphate(2-) [cytosol] + hydron [cytosol] + oleoyl-CoA(4-) [cytosol] + diphosphate(3-) [cytosol]. fatty-acid-CoA ligase (octadecenoate transport via vectoral Co-A coupling), encoded by MNFGAFFD_02551 or MNFGAFFD_02446.
- water + oleoyl-CoA(4-) → coenzyme A(4-) + hydron + oleate in the cytosol. fatty-acid-CoA thioesterase (octadecenoate), encoded by MNFGAFFD_01171.
- ATP(4-) [cytosol] + coenzyme A(4-) [cytosol] + hydron [periplasm] + myristoleate [periplasm] → adenosine 5'-monophosphate(2-) [cytosol] + hydron [cytosol] + diphosphate(3-) [cytosol] + (9Z)-myristoleoyl-CoA(4-) [cytosol]. fatty-acid-CoA ligase (tetradecenoate transport via vectoral Co-A coupling), encoded by MNFGAFFD_02446 or MNFGAFFD_02551.
- water + (9Z)-myristoleoyl-CoA(4-) → coenzyme A(4-) + hydron + myristoleate in the cytosol. fatty-acid-CoA thioesterase (tetradecenoate), encoded by MNFGAFFD_01171.
- ATP(4-) [cytosol] + coenzyme A(4-) [cytosol] + hydron [periplasm] + palmitoleate [periplasm] → adenosine 5'-monophosphate(2-) [cytosol] + hydron [cytosol] + palmitoleoyl-CoA(4-) [cytosol] + diphosphate(3-) [cytosol]. fatty-acid-CoA ligase (hexadecenoate transport via vectoral Co-A coupling), encoded by MNFGAFFD_02551 or MNFGAFFD_02446.
- water + palmitoleoyl-CoA(4-) → coenzyme A(4-) + hydron + palmitoleate in the cytosol. fatty-acid-CoA thioesterase (hexadecenoate), encoded by MNFGAFFD_01171.
- beta-D-fructofuranose 6-phosphate(2-) + L-glutamine → alpha-D-glucosamine 6-phosphate(1-) + L-glutamate(1-) in the cytosol. glutamine-fructose-6-phosphate transaminase (EC 2.6.1.16), encoded by MNFGAFFD_00030.
- ethanolaminium(1+) → acetaldehyde + ammonium in the cytosol. Ethanolamine ammonia-lyase (EC 4.3.1.7), encoded by MNFGAFFD_03298 and MNFGAFFD_03297.
- water + 1D-myo-inositol 1-phosphate(2-) → myo-inositol + hydrogenphosphate in the cytosol. myo-inositol 1-phosphatase (EC 3.1.3.25), encoded by MNFGAFFD_03388.
- water + ditrans,polycis-undecaprenyl diphosphate(3-) → hydron + hydrogenphosphate + ditrans,polycis-undecaprenyl phosphate(2-) in the cytosol. undecaprenyl-diphosphatase, encoded by MNFGAFFD_01578 or MNFGAFFD_02078 or MNFGAFFD_04011.
- water + ditrans,polycis-undecaprenyl diphosphate(3-) → hydron + hydrogenphosphate + ditrans,polycis-undecaprenyl phosphate(2-) in the periplasm. undecaprenyl-diphosphatase (periplasm), encoded by MNFGAFFD_02078 or MNFGAFFD_04011 or MNFGAFFD_01578.
- 5-dehydro-4-deoxy-D-glucuronate → 3-deoxy-D-glycero-hexo-2,5-diulosonate in the cytosol. 5-keto-4-deoxyuronate isomerase, encoded by MNFGAFFD_03697.
- UDP-alpha-D-galactose(2-) → UDP-alpha-D-galactofuranose(2-) in the cytosol. UDPgalactopyranose mutase (EC 5.4.99.9), encoded by GAP.

Genes: MNFGAFFD_04133, MNFGAFFD_00031, MNFGAFFD_00298, MNFGAFFD_00083, MNFGAFFD_02817, MNFGAFFD_00086, MNFGAFFD_00085, MNFGAFFD_00303, MNFGAFFD_00831, MNFGAFFD_00834, MNFGAFFD_02806, MNFGAFFD_00829, MNFGAFFD_00835, MNFGAFFD_00832, MNFGAFFD_00830, MNFGAFFD_00030, MNFGAFFD_03298, MNFGAFFD_03297, MNFGAFFD_02814, MNFGAFFD_03388, MNFGAFFD_02795, MNFGAFFD_00084, MNFGAFFD_00092, MNFGAFFD_00081, MNFGAFFD_02446, MNFGAFFD_02551, MNFGAFFD_01578, MNFGAFFD_02078, MNFGAFFD_04011, MNFGAFFD_01171, MNFGAFFD_02816, MNFGAFFD_01098, MNFGAFFD_00836, MNFGAFFD_03697, MNFGAFFD_03315, MNFGAFFD_02812, GAP